One subsystem of Dyadobacter_sp_SG02 (AuReMe/HoloInteract), a genome-scale metabolic model of Dyadobacter sp. SG02: 3 reactions and 3 genes.

reaction | equation | compartment | EC | gene rule | PMID
citrate synthase | acetyl-CoA + H2O + oxaloacetate => citrate + CoA + H+ | cytosol | - | BMW93_RS18995 | -
class II fumarate hydratase | (S)-malate <=> fumarate + H2O | cytosol | - | BMW93_RS09445 | -
NADP-dependent isocitrate dehydrogenase | D-threo-isocitrate + NADP+ <=> 2-oxoglutarate + CO2 + NADPH | cytosol | - | BMW93_RS33605 | -

Subsystem: TCA cycle VII (acetate-producers)